Cardiolipin Biosynthesis CL(20:2(11Z,14Z)/18:4(6Z,9Z,12Z,15Z)/20:4(5Z,8Z,11Z,14Z)/18:0) (SMP0706784)

Organism: Rattus norvegicus
Category: Metabolite Pathway / Metabolic

Summary
Cardiolipin (CL) is an important component of the inner mitochondrial membrane where it constitutes about 20% of the total lipid composition. It is essential for the optimal function of numerous enzymes that are involved in mitochondrial energy metabolism (Wikipedia). Cardiolipin biosynthesis occurs mainly in the mitochondria, but there also exists an alternative synthesis route for CDP-diacylglycerol that takes place in the endoplasmic reticulum. This second route may supplement this pathway. All membrane-localized enzymes are coloured dark green in the image. First, dihydroxyacetone phosphate (or glycerone phosphate) from glycolysis is used by the cytosolic enzyme glycerol-3-phosphate dehydrogenase [NAD(+)] to synthesize sn-glycerol 3-phosphate. Second, the mitochondrial outer membrane enzyme glycerol-3-phosphate acyltransferase esterifies an acyl-group to the sn-1 position of sn-glycerol 3-phosphate to form 1-acyl-sn-glycerol 3-phosphate (lysophosphatidic acid or LPA). Third, the enzyme 1-acyl-sn-glycerol-3-phosphate acyltransferase converts LPA into phosphatidic acid (PA or 1,2-diacyl-sn-glycerol 3-phosphate) by esterifying an acyl-group to the sn-2 position of the glycerol backbone. PA is then transferred to the inner mitochondrial membrane to continue cardiolipin synthesis. Fourth, magnesium-dependent phosphatidate cytidylyltransferase catalyzes the conversion of PA into CDP-diacylglycerol. Fifth, CDP-diacylglycerol--glycerol-3-phosphate 3-phosphatidyltransferase synthesizes phosphatidylglycerophosphate (PGP). Sixth, phosphatidylglycerophosphatase and protein-tyrosine phosphatase dephosphorylates PGP to form phosphatidylglycerol (PG). Last, cardiolipin synthase catalyzes the synthesis of cardiolipin by transferring a phosphatidyl group from a second CDP-diacylglycerol to PG. It requires a divalent metal cation cofactor.

References
PMID 15057822, PMID 22673903, PMID 15489334, PMID 15632090